pyrimidine deoxyribonucleotides dephosphorylation in an organism or community that the file does not name
Subsystem of filtered-Reactions.tbl (DriesClose/Validation-PaRMMoSaHN), a genome-scale metabolic model of an organism or community that the file does not name. It holds 15 reactions and 1 gene.

1. NAD+ phosphohydrolase, EC 3.6.1.23, 3.6.1.9, 3.6.1.19
   H2O + NAD -> 2 H+ + AMP + Nicotinamide ribonucleotide  (cytosol)
   Genes: KDHFCO_01010

2. FAD nucleotidohydrolase, EC 3.6.1.23, 3.6.1.9, 3.6.1.19
   H2O + FAD -> 2 H+ + AMP + FMN  (cytosol)
   Genes: KDHFCO_01010

3. UDP-glucose glucophosphohydrolase, EC 3.6.1.23, 3.6.1.9, 3.6.1.19
   H2O + UDP-glucose -> 2 H+ + UMP + Glucose-1-phosphate  (cytosol)
   Genes: KDHFCO_01010

4. GTP diphosphohydrolase (diphosphate-forming), EC 3.6.1.23, 3.6.1.9, 3.6.1.19
   H2O + GTP -> PPi + 2 H+ + GMP  (cytosol)
   Genes: KDHFCO_01010

5. 3'-phosphoadenylyl-sulfate sulfohydrolase, EC 3.6.1.23, 3.6.1.9, 3.6.1.19
   H2O + 3-phosphoadenylylsulfate -> 2 H+ + Adenosine 3-5-bisphosphate + Sulfate  (cytosol)
   Genes: KDHFCO_01010

6. Uridine triphosphate pyrophosphohydrolase, EC 3.6.1.23, 3.6.1.9, 3.6.1.19
   H2O + UTP -> PPi + 2 H+ + UMP  (cytosol)
   Genes: KDHFCO_01010

7. Inosine 5'-triphosphate pyrophosphohydrolase, EC 3.6.1.23, 3.6.1.9, 3.6.1.19
   H2O + ITP -> PPi + 2 H+ + IMP  (cytosol)
   Genes: KDHFCO_01010

8. 2'-Deoxyguanosine 5'-triphosphate diphosphohydrolase, EC 3.6.1.23, 3.6.1.9, 3.6.1.19
   H2O + dGTP -> PPi + 2 H+ + dGMP  (cytosol)
   Genes: KDHFCO_01010

9. dUTP nucleotidohydrolase, EC 3.6.1.23, 3.6.1.9, 3.6.1.19
   H2O + dUTP -> PPi + 2 H+ + dUMP  (cytosol)
   Genes: KDHFCO_01010

10. XTP pyrophosphohydrolase, EC 3.6.1.23, 3.6.1.9, 3.6.1.19
   H2O + XTP -> PPi + 2 H+ + XMP  (cytosol)
   Genes: KDHFCO_01010

11. Deamino-NAD+ nucleotidohydrolase, EC 3.6.1.23, 3.6.1.9, 3.6.1.19
   H2O + Deamido-NAD -> 2 H+ + AMP + Nicotinate ribonucleotide  (cytosol)
   Genes: KDHFCO_01010

12. Dephospho-CoA nucleotidohydrolase, EC 3.6.1.23, 3.6.1.9, 3.6.1.19
   H2O + Dephospho-CoA -> 2 H+ + AMP + Phosphopantetheine  (cytosol)
   Genes: KDHFCO_01010

13. 2'-Deoxyinosine-5'-triphosphate pyrophosphohydrolase, EC 3.6.1.23, 3.6.1.9, 3.6.1.19
   H2O + dITP -> PPi + 2 H+ + dIMP  (cytosol)
   Genes: KDHFCO_01010

14. Dinucleotide nucleotidohydrolase, EC 3.6.1.23, 3.6.1.9, 3.6.1.19
   H2O + Dinucleotide -> 2 Mononucleotide  (cytosol)
   Genes: KDHFCO_01010

15. inosine triphosphate pyrophosphatase, EC 3.6.1.23, 3.6.1.9, 3.6.1.19
   H2O + 6-Thioinosine-5'-triphosphate -> PPi + H+ + 6-Thioinosine 5'-monophosphate  (cytosol)
   Genes: KDHFCO_01010